A KEGG organism pathway
Organism: Camelus ferus (Wild Bactrian camel) (Eukaryotes > Animals > Mammals > Artiodactyla)
Genes are placed on KEGG's reference pathway by orthology. The organism may not use every step.

[Reaction sequence 1]
1. Oxaloacetate + Acetyl-CoA => Citrate. Citrate + CoA <=> Acetyl-CoA + H2O + Oxaloacetate (R00351, EC 2.3.3.1). Catalysed by citrate synthase: CS (102509891).
2. Citrate => Isocitrate. Citrate <=> cis-Aconitate + H2O (R01325, EC 4.2.1.3). Catalysed by aconitate hydratase: ACO1 (102504058), ACO2 (102522336). Then: Isocitrate <=> cis-Aconitate + H2O (R01900, EC 4.2.1.3). Catalysed by aconitate hydratase: ACO1, ACO2. Alternatively: Citrate <=> Isocitrate (R01324, EC 4.2.1.3). Catalysed by aconitate hydratase: ACO1, ACO2.
3. Isocitrate => 2-Oxoglutarate. Isocitrate + NADP+ <=> Oxalosuccinate + NADPH + H+ (R01899, EC 1.1.1.42). Catalysed by isocitrate dehydrogenase: IDH1 (102506545), IDH2 (102509802). Then: Oxalosuccinate <=> 2-Oxoglutarate + CO2 (R00268, EC 1.1.1.42). Catalysed by isocitrate dehydrogenase: IDH1, IDH2. Alternatively: Isocitrate + NADP+ <=> 2-Oxoglutarate + CO2 + NADPH + H+ (R00267, EC 1.1.1.42). Catalysed by isocitrate dehydrogenase: IDH1, IDH2. Alternatively: Isocitrate + NAD+ <=> 2-Oxoglutarate + CO2 + NADH + H+ (R00709, EC 1.1.1.41). Catalysed by isocitrate dehydrogenase (NAD+): IDH3A (102504528), IDH3B (102504939), IDH3G (102513449), 106731107.

[Further reactions]
* 3-Methyl-2-oxobutanoic acid <=> L-Valine. L-Valine + 2-Oxoglutarate <=> 3-Methyl-2-oxobutanoic acid + L-Glutamate (R01214, EC 2.6.1.42). Catalysed by branched-chain amino acid aminotransferase: BCAT2 (102513928), BCAT1 (102515345).
* (S)-3-Methyl-2-oxopentanoic acid <=> L-Isoleucine. L-Isoleucine + 2-Oxoglutarate <=> (S)-3-Methyl-2-oxopentanoic acid + L-Glutamate (R02199, EC 2.6.1.42). Catalysed by branched-chain amino acid aminotransferase: BCAT2, BCAT1.
* L-Glutamate => N-Acetyl-L-glutamate. Acetyl-CoA + L-Glutamate <=> CoA + N-Acetyl-L-glutamate (R00259, EC 2.3.1.1). Catalysed by N-acetylglutamate synthase: NAGS (102515366).
* N-Acetylornithine => L-Ornithine. N-Acetylornithine + H2O <=> Acetate + L-Ornithine (R00669, EC 3.5.1.14). Catalysed by aminoacylase: 102512036.
* 2-Oxoglutarate <=> L-Glutamate. L-Alanine + 2-Oxoglutarate <=> Pyruvate + L-Glutamate (R00258, EC 2.6.1.2). Catalysed by alanine transaminase: GPT2 (102511186), GPT (102522153).
* Links 2-Oxoglutarate + L-Phenylalanine and L-Glutamate + Phenylpyruvate. L-Phenylalanine + 2-Oxoglutarate <=> Phenylpyruvate + L-Glutamate (R00694, EC 2.6.1.1). Catalysed by aspartate aminotransferase, cytoplasmic: GOT1 (102517386), GOT1L1 (102520685); aspartate aminotransferase, mitochondrial: GOT2 (102523299).
* Links 2-Oxoglutarate + L-Tyrosine and L-Glutamate + 3-(4-Hydroxyphenyl)pyruvate. L-Tyrosine + 2-Oxoglutarate <=> 3-(4-Hydroxyphenyl)pyruvate + L-Glutamate (R00734, EC 2.6.1.1). Catalysed by aspartate aminotransferase, cytoplasmic: GOT1, GOT1L1; aspartate aminotransferase, mitochondrial: GOT2.
* 2-Oxoglutarate => Succinyl-CoA. 2-Oxoglutarate + CoA + NAD+ <=> Succinyl-CoA + CO2 + NADH + H+ (R08549, EC 1.2.1.105). Catalysed by 2-oxoglutarate dehydrogenase E1 component: OGDHL (102516802), OGDH (102523282); dihydrolipoyl dehydrogenase: DLD (102522148); 2-oxoglutarate dehydrogenase E2 component (dihydrolipoamide succinyltransferase): DLST (102521324).
* 2-Oxoadipate => Glutaryl-CoA. 2-Oxoadipate + CoA + NAD+ <=> Glutaryl-CoA + CO2 + NADH + H+ (R01933, EC 1.2.1.-). Catalysed by dihydrolipoyl dehydrogenase: DLD; 2-oxoglutarate dehydrogenase E2 component (dihydrolipoamide succinyltransferase): DLST; 2-oxoadipate dehydrogenase E1 component: DHTKD1 (102505405).
* 2-Oxoadipate <=> L-2-Aminoadipate. L-2-Aminoadipate + 2-Oxoglutarate <=> 2-Oxoadipate + L-Glutamate (R01939, EC 2.6.1.39). Catalysed by kynurenine/2-aminoadipate aminotransferase: AADAT (102515842).
* Pyruvate => Acetyl-CoA. Pyruvate + CoA + NAD+ <=> Acetyl-CoA + CO2 + NADH + H+ (R00209, EC 1.2.1.104). Catalysed by pyruvate dehydrogenase E1 component subunit alpha: PDHA2 (102518857), PDHA1 (102524586); pyruvate dehydrogenase E1 component subunit beta: PDHB (102513176); dihydrolipoyl dehydrogenase: DLD; pyruvate dehydrogenase E2 component (dihydrolipoyllysine-residue acetyltransferase): DLAT (102522841).
* 3-Methyl-2-oxobutanoic acid => 2-Methylpropanoyl-CoA. 3-Methyl-2-oxobutanoic acid + CoA + NAD+ <=> 2-Methylpropanoyl-CoA + CO2 + NADH + H+ (R01210, EC 1.2.1.25). Catalysed by 2-oxoisovalerate dehydrogenase E1 component subunit alpha: BCKDHA (102504954); 2-oxoisovalerate dehydrogenase E1 component subunit beta: BCKDHB (102512847); dihydrolipoyl dehydrogenase: DLD; 2-oxoisovalerate dehydrogenase E2 component (dihydrolipoyl transacylase): DBT (102517073).
* 2-Oxobutanoate <=> (S)-2-Aminobutanoate. (S)-2-Aminobutanoate + 2-Oxoglutarate <=> 2-Oxobutanoate + L-Glutamate (R10991, EC 2.6.1.42). Catalysed by branched-chain amino acid aminotransferase: BCAT2, BCAT1.
* 2-Oxobutanoate <=> (S)-2-Aminobutanoate. L-Alanine + 2-Oxobutanoate <=> Pyruvate + (S)-2-Aminobutanoate (R10992, EC 2.6.1.44). Catalysed by alanine-glyoxylate transaminase / (R)-3-amino-2-methylpropionate-pyruvate transaminase: AGXT2 (102515152).
* (S)-3-Methyl-2-oxopentanoic acid => (S)-2-Methylbutanoyl-CoA. (S)-3-Methyl-2-oxopentanoic acid + CoA + NAD+ <=> (S)-2-Methylbutanoyl-CoA + CO2 + NADH + H+ (R03171, EC 1.2.1.25). Catalysed by 2-oxoisovalerate dehydrogenase E1 component subunit alpha: BCKDHA; 2-oxoisovalerate dehydrogenase E1 component subunit beta: BCKDHB; dihydrolipoyl dehydrogenase: DLD; 2-oxoisovalerate dehydrogenase E2 component (dihydrolipoyl transacylase): DBT.
* Oxaloacetate <=> L-Aspartate. L-Aspartate + 2-Oxoglutarate <=> Oxaloacetate + L-Glutamate (R00355, EC 2.6.1.1). Catalysed by aspartate aminotransferase, cytoplasmic: GOT1, GOT1L1; aspartate aminotransferase, mitochondrial: GOT2.
* 4-Methyl-2-oxopentanoate <=> L-Leucine. L-Leucine + 2-Oxoglutarate <=> 4-Methyl-2-oxopentanoate + L-Glutamate (R01090, EC 2.6.1.42). Catalysed by branched-chain amino acid aminotransferase: BCAT2, BCAT1.
* 4-Methyl-2-oxopentanoate => 3-Methylbutanoyl-CoA. 4-Methyl-2-oxopentanoate + CoA + NAD+ <=> 3-Methylbutanoyl-CoA + CO2 + NADH + H+ (R01651, EC 1.2.1.25). Catalysed by 2-oxoisovalerate dehydrogenase E1 component subunit alpha: BCKDHA; 2-oxoisovalerate dehydrogenase E1 component subunit beta: BCKDHB; dihydrolipoyl dehydrogenase: DLD; 2-oxoisovalerate dehydrogenase E2 component (dihydrolipoyl transacylase): DBT.
* L-Alanine <=> Pyruvate. L-Alanine + Glyoxylate <=> Pyruvate + Glycine (R00369, EC 2.6.1.44). Catalysed by alanine-glyoxylate transaminase / (R)-3-amino-2-methylpropionate-pyruvate transaminase: AGXT2; alanine-glyoxylate transaminase / serine-glyoxylate transaminase / serine-pyruvate transaminase: AGXT (102506707).
* Links 2-Oxo-5-methylthiopentanoic acid and Homomethionine. 2-Oxo-5-methylthiopentanoic acid + L-Amino acid <=> Homomethionine + 2-Oxo acid (R08622, EC 2.6.1.-). Catalysed by branched-chain amino acid aminotransferase: BCAT2, BCAT1.
* Links 2-Oxo-6-methylthiohexanoic acid and Dihomomethionine. 2-Oxo-6-methylthiohexanoic acid + L-Amino acid <=> Dihomomethionine + 2-Oxo acid (R08626, EC 2.6.1.-). Catalysed by branched-chain amino acid aminotransferase: BCAT2, BCAT1.

Name of this pathway: 2-Oxocarboxylic acid metabolism - Camelus ferus (Wild Bactrian camel)
KEGG pathway cfr01210
Class: Pathway map

[Modules complete in this genome]
* Lysine degradation, lysine => saccharopine => acetoacetyl-CoA (M00032)
* Citrate cycle, first carbon oxidation, oxaloacetate => 2-oxoglutarate (M00010)
* Citrate cycle, second carbon oxidation, 2-oxoglutarate => oxaloacetate (M00011)
* Pyruvate oxidation, pyruvate => acetyl-CoA (M00307)
